purine deoxyribonucleosides degradation I in Roseicyclus elongatus
Subsystem of Roseibacterium-elongatum (paromita98/RECONSTRUCTION-OF-GENOME-SCALE-METABOLIC-MODEL), a genome-scale metabolic model of Roseicyclus elongatus. It holds 13 reactions and 2 genes.

reaction | equation | compartment | EC | gene rule | PMID
Adenosine aminohydrolase | H2O + H+ + Adenosine → NH3 + Inosine | cytosol | 3.5.4.4 | - | -
inosine:phosphate alpha-D-ribosyltransferase | Phosphate + Inosine ⇌ Ribose 1-phosphate + HYXN | cytosol | 2.4.2.1 | NZ_CP004372_1_1656373_1657062 | -
Deoxyinosine:orthophosphate ribosyltransferase | Phosphate + Deoxyinosine ⇌ HYXN + deoxyribose-1-phosphate | cytosol | 2.4.2.2, 2.4.2.4 | NZ_CP004372_1_1656373_1657062 or NZ_CP004372_1_3514472_3513186 | -
Deoxyguanosine:orthophosphate ribosyltransferase | Phosphate + Deoxyguanosine ⇌ Guanine + deoxyribose-1-phosphate | cytosol | 2.4.2.2, 2.4.2.4 | NZ_CP004372_1_1656373_1657062 or NZ_CP004372_1_3514472_3513186 | -
guanosine:phosphate alpha-D-ribosyltransferase | Phosphate + Guanosine ⇌ Ribose 1-phosphate + Guanine | cytosol | 2.4.2.1 | NZ_CP004372_1_1656373_1657062 | -
Adenosine:phosphate alpha-D-ribosyltransferase | Phosphate + Adenosine ⇌ Adenine + Ribose 1-phosphate | cytosol | 2.4.2.1 | NZ_CP004372_1_1656373_1657062 | -
Deoxyadenosine:orthophosphate ribosyltransferase | Phosphate + Deoxyadenosine ⇌ Adenine + deoxyribose-1-phosphate | cytosol | 2.4.2.1 | NZ_CP004372_1_1656373_1657062 | -
deoxyuridine:orthophosphate 2-deoxy-D-ribosyltransferase | Phosphate + Deoxyuridine ⇌ Uracil + deoxyribose-1-phosphate | cytosol | 2.4.2.2, 2.4.2.4 | NZ_CP004372_1_1656373_1657062 or NZ_CP004372_1_3514472_3513186 | -
purine-nucleoside:phosphate ribosyltransferase | Phosphate + Nebularine ⇌ Ribose 1-phosphate + Purine | cytosol | 2.4.2.1 | NZ_CP004372_1_1656373_1657062 | -
N-Ribosylnicotinamide:orthophosphate ribosyltransferase | Phosphate + N-Ribosylnicotinamide → H+ + Nicotinamide + Ribose 1-phosphate | cytosol | 2.4.2.1 | NZ_CP004372_1_1656373_1657062 | -
Nicotinate D-ribonucleoside:orthophosphate ribosyltransferase | Phosphate + Nicotinate D-ribonucleoside → H+ + Ribose 1-phosphate + Niacin | cytosol | 2.4.2.1 | NZ_CP004372_1_1656373_1657062 | -
Xanthosine:orthophosphate ribosyltransferase | Phosphate + Xanthosine → Ribose 1-phosphate + XAN | cytosol | 2.4.2.1 | NZ_CP004372_1_1656373_1657062 | -
Deoxyadenosine aminohydrolase | H2O + H+ + Deoxyadenosine → NH3 + Deoxyinosine | cytosol | 3.5.4.4 | - | -